Path2Models BMID000000141792: Pyrimidine metabolism
Organism: Rhodococcus equi (strain 103S)
67 reactions and 75 genes.
The model assigns no subsystems; reactions are grouped by the KEGG pathway of their KEGG reaction, so a group may be only a fragment of its pathway. Arrows are two-way because the pipeline did not curate directions.

- UDP + ADP ⇌ ATP + UMP(2-) in the intracellular. ATP:UMP phosphotransferase (EC 2.7.4.14, 2.7.4.22, 2.7.4.25, 2.7.4.4), encoded by REQ_18210 or REQ_24600 or MetaCyc_GHKP_1756_MONOMER or MetaCyc_GHKP_2373_MONOMER.
- uracil + 5-phosphoribosyl diphosphate ⇌ diphosphate(3-) + UMP(2-) in the intracellular. UMP:diphosphate phospho-alpha-D-ribosyltransferase (EC 2.4.2.9), encoded by REQ_21630 or REQ_34240 or MetaCyc_GHKP_2089_MONOMER or MetaCyc_GHKP_3311_MONOMER.
- orotate + 5-phosphoribosyl diphosphate ⇌ diphosphate(3-) + orotidine 5'-phosphate(3-) in the intracellular. Orotidine-5'-phosphate:diphosphate phospho-alpha-D-ribosyl-transferase (EC 2.4.2.10), encoded by REQ_39910 or MetaCyc_GHKP_3868_MONOMER.
- H(+) + orotidine 5'-phosphate(3-) ⇌ CO(2) + UMP(2-) in the intracellular. orotidine-5'-phosphate carboxy-lyase (UMP-forming) (EC 4.1.1.23), encoded by REQ_21690 or MetaCyc_GHKP_2095_MONOMER.
- 2 H(+) + H2O + N-carbamoyl-beta-alaninate ⇌ CO(2) + beta-alanine zwitterion + NH4(+) in the intracellular. N-Carbamoyl-beta-alanine amidohydrolase (EC 3.5.1.6), no gene assigned.
- H(+) + H2O + CTP(3-) ⇌ UTP (3-) + NH4(+) in the intracellular. CTP aminohydrolase (EC 3.5.4.13), encoded by REQ_40680.
- 2 H(+) + CTP(3-) + ADP + phosphate ⇌ UTP (3-) + NH4(+) + ATP in the intracellular. UTP:ammonia ligase (ADP-forming) (EC 6.3.4.2), encoded by REQ_24670.
- H(+) + H2O + dCTP(3-) ⇌ NH4(+) + dUTP(3-) in the intracellular. dCTP aminohydrolase (EC 3.5.4.13, 3.5.4.14), encoded by REQ_40680 or MetaCyc_GHKP_3938_MONOMER.
- H2O + dUTP(3-) ⇌ H(+) + diphosphate(3-) + dUMP in the intracellular. dUTP nucleotidohydrolase (EC 3.6.1.19, 3.6.1.23), encoded by REQ_20330 or REQ_12570 or REQ_17910 or MetaCyc_GHKP_1958_MONOMER.
- H(+) + (6R)-5,10-methylenetetrahydrofolate + dUMP + NADPH ⇌ dTMP + NADP(+) + (6S)-5,6,7,8-tetrahydrofolate in the intracellular. 5,10-methylenetetrahydrofolate,NADPH:dUMP C-methyltransferase (EC 2.1.1.148), encoded by REQ_19410 or MetaCyc_GHKP_1870_MONOMER.
- (6R)-5,10-methylenetetrahydrofolate + dUMP ⇌ dTMP + dihydrofolate(2-) in the intracellular. 5,10-Methylenetetrahydrofolate:dUMP C-methyltransferase (EC 2.1.1.45), encoded by REQ_11080 or MetaCyc_GHKP_1069_MONOMER.
- dTDP + ADP ⇌ dTMP + ATP in the intracellular. ATP:dTMP phosphotransferase (EC 2.7.4.12, 2.7.4.9), encoded by REQ_33370 or MetaCyc_GHKP_3225_MONOMER.
- H2O + dTMP ⇌ thymidine + phosphate in the intracellular. Thymidylate 5'-phosphohydrolase (EC 3.1.3.35, 3.1.3.5), encoded by REQ_02610.
- H(+) + dTMP + ADP ⇌ ATP + thymidine in the intracellular. ATP:thymidine 5'-phosphotransferase (EC 2.7.1.21), no gene assigned.
- thymidine + phosphate ⇌ thymine + 2-deoxy-alpha-D-ribose 1-phosphate(2-) in the intracellular. thymidine:phosphate deoxy-alpha-D-ribosyltransferase (EC 2.4.2.2, 2.4.2.4), no gene assigned.
- 2'-deoxyuridine + phosphate ⇌ uracil + 2-deoxy-alpha-D-ribose 1-phosphate(2-) in the intracellular. deoxyuridine:orthophosphate 2-deoxy-D-ribosyltransferase (EC 2.4.2.1, 2.4.2.2, 2.4.2.23, 2.4.2.4), encoded by REQ_34200.
- H2O + pseudouridine 5'-phosphate(2-) ⇌ uracil + D-ribose 5-phosphate in the intracellular. uracil hydro-lyase (adding D-ribose 5-phosphate;pseudouridine-5'-phosphate-forming) (EC 3.2.-.-, 4.2.1.70), encoded by MetaCyc_GHKP_1854_MONOMER or MetaCyc_GHKP_2374_MONOMER.
- 2 H(+) + AH2 + barbiturate ⇌ uracil + H2O + an oxidized electron acceptor in the intracellular. uracil:acceptor oxidoreductase (EC 1.17.99.4), encoded by MetaCyc_GHKP_3097_MONOMER or MetaCyc_GHKP_3098_MONOMER.
- H2O + thymine + an oxidized electron acceptor ⇌ H(+) + AH2 + 5-Methylbarbiturate in the intracellular. thymine:acceptor oxidoreductase (EC 1.17.99.4), encoded by MetaCyc_GHKP_3097_MONOMER or MetaCyc_GHKP_3098_MONOMER.
- H(+) + H2O + cytosine ⇌ NH4(+) + uracil in the intracellular. Cytosine aminohydrolase (EC 3.5.4.1), no gene assigned.
- H(+) + H2O + dCMP(2-) ⇌ NH4(+) + dUMP in the intracellular. dCMP aminohydrolase (EC 3.5.4.12, 3.5.4.14), encoded by MetaCyc_GHKP_288_MONOMER or MetaCyc_GHKP_2221_MONOMER or MetaCyc_GHKP_2339_MONOMER or MetaCyc_GHKP_4157_MONOMER.
- dUDP + ADP ⇌ dUMP + ATP in the intracellular. ATP:dUMP phosphotransferase (EC 2.7.4.14, 2.7.4.22, 2.7.4.25, 2.7.4.4, 2.7.4.9, 2.7.4.-), encoded by REQ_33370.
- H(+) + H2O + cytidine ⇌ NH4(+) + uridine in the intracellular. Cytidine aminohydrolase (EC 3.5.4.5), encoded by MetaCyc_GHKP_2221_MONOMER or MetaCyc_GHKP_2339_MONOMER.
- H2O + UMP(2-) ⇌ uridine + phosphate in the intracellular. Uridine 5'-monophosphate phosphohydrolase (EC 3.1.3.1, 3.1.3.2, 3.1.3.25, 3.1.3.31, 3.1.3.5, 3.1.4.16), encoded by REQ_02610.
- H(+) + uridine + GTP ⇌ H(+) + GDP(2-) + UMP(2-) in the intracellular. GTP:uridine 5'-phosphotransferase (EC 2.7.1.48), no gene assigned.
- H(+) + cytidine + GTP ⇌ H(+) + GDP(2-) + CMP in the intracellular. GTP:cytidine 5'-phosphotransferase (EC 2.7.1.-, 2.7.1.48), no gene assigned.
- H(+) + diphosphate(3-) + UMP(2-) ⇌ UTP (3-) + H2O in the intracellular. Uridine triphosphate pyrophosphohydrolase (EC 3.1.3.31, 3.1.4.1, 3.6.1.19, 3.6.1.23, 3.6.1.8, 3.6.1.9), encoded by REQ_12570 or REQ_17910.
- diphosphate(3-) + A 3'-phosphopolynucleotide ⇌ UTP (3-) + A 3'-phosphopolynucleotide in the intracellular. UTP:RNA uridylyltransferase (EC 2.7.7.48, 2.7.7.52, 2.7.7.6), encoded by REQ_21720 or REQ_35570 or REQ_36690 or REQ_36700.
- UDP + A 3'-phosphopolynucleotide ⇌ A 3'-phosphopolynucleotide + phosphate in the intracellular. polyribonucleotide:phosphate uridylyltransferase (EC 2.7.7.8), encoded by REQ_19300.
- A 3'-phosphopolynucleotide + CTP(3-) ⇌ diphosphate(3-) + A 3'-phosphopolynucleotide in the intracellular. CTP:RNA cytidylyltransferase (DNA-directed) (EC 2.7.7.48, 2.7.7.6), encoded by REQ_21720 or REQ_35570 or REQ_36690 or REQ_36700.
- CDP + A 3'-phosphopolynucleotide ⇌ A 3'-phosphopolynucleotide + phosphate in the intracellular. polyribonucleotide:phosphate cytidylyltransferase (EC 2.7.7.8), encoded by REQ_19300.
- diphosphate(3-) + DNA ⇌ dCTP(3-) + DNA in the intracellular. Deoxycytidine triphosphate:DNA deoxynucleotidyltransferase (DNA-directed) (EC 2.7.7.7), encoded by REQ_00020 or REQ_03670 or REQ_05470 or REQ_25230 or REQ_27570 or REQ_28190 or REQ_29050 or REQ_29600 or REQ_44470.
- H(+) + ATP + dCDP ⇌ dCTP(3-) + ADP in the intracellular. ATP:dCDP phosphotransferase (EC 2.7.4.6), encoded by REQ_29870 or MetaCyc_GHKP_2883_MONOMER.
- diphosphate(3-) + DNA ⇌ dTTP(3-) + DNA in the intracellular. deoxythymidine triphosphate:DNA deoxynucleotidyltransferase (DNA-directed) (EC 2.7.7.7), encoded by REQ_00020 or REQ_03670 or REQ_05470 or REQ_25230 or REQ_27570 or REQ_28190 or REQ_29050 or REQ_29600 or REQ_44470.
- H(+) + dTDP + ATP ⇌ dTTP(3-) + ADP in the intracellular. ATP:dTDP phosphotransferase (EC 2.7.4.6), encoded by REQ_29870.
- H(+) + UDP + ATP ⇌ UTP (3-) + ADP in the intracellular. ATP:UDP phosphotransferase (EC 2.7.4.6), encoded by REQ_29870 or MetaCyc_GHKP_2883_MONOMER.
- 2 H(+) + CTP(3-) + ADP + L-glutamate + phosphate ⇌ UTP (3-) + H2O + ATP + L-glutamine zwitterion in the intracellular. UTP:L-glutamine amido-ligase (ADP-forming) (EC 6.3.4.2), encoded by REQ_24670 or MetaCyc_GHKP_2380_MONOMER.
- H2O + 2 ATP + L-glutamine zwitterion + bicarbonate ⇌ 2 H(+) + carbamoyl phosphate(2-) + 2 ADP + L-glutamate + phosphate in the intracellular. hydrogen-carbonate:L-glutamine amido-ligase (ADP-forming, carbamate-phosphorylating) (EC 6.3.5.5), encoded by REQ_21670 or REQ_21680 or MetaCyc_GHKP_2093_MONOMER or MetaCyc_GHKP_2094_MONOMER.
- H(+) + N-carbamoyl-L-aspartate(2-) + phosphate ⇌ carbamoyl phosphate(2-) + L-aspartate(1-) in the intracellular. carbamoyl-phosphate:L-aspartate carbamoyltransferase (EC 2.1.3.2), encoded by REQ_21640 or MetaCyc_GHKP_2090_MONOMER.
- H(+) + H(+) + UDP + phosphate ⇌ UTP (3-) + H2O in the intracellular. UTP phosphohydrolase (EC 3.1.3.31, 3.1.3.8, 3.6.1.15, 3.6.1.28, 3.6.1.3, 3.6.1.39, 3.6.1.5, 3.6.1.6, 3.6.1.9, 3.6.3.44, 3.6.4.1, 3.6.4.12, 3.6.4.13, 3.6.4.2, 3.6.4.8, 3.6.4.9), no gene assigned.
- UDP + H2O ⇌ H(+) + UMP(2-) + phosphate in the intracellular. UDP phosphohydrolase (EC 3.1.3.31, 3.6.1.15, 3.6.1.22, 3.6.1.42, 3.6.1.5, 3.6.1.6, 3.6.1.9, 3.6.4.9), no gene assigned.
- H(+) + ADP + UMP(2-) ⇌ uridine + ATP in the intracellular. ATP:uridine 5'-phosphotransferase (EC 2.7.1.48), no gene assigned.
- uridine + phosphate ⇌ uracil + alpha-D-ribose 1-phosphate(2-) in the intracellular. Uridine:phosphate alpha-D-ribosyltransferase (EC 2.4.2.2, 2.4.2.3), no gene assigned.
- H(+) + uracil + NADPH ⇌ NADP(+) + 5,6-dihydrouracil in the intracellular. 5,6-Dihydrouracil:NADP+ oxidoreductase (EC 1.3.1.1, 1.3.1.2), no gene assigned.
- H2O + 5,6-dihydrouracil ⇌ H(+) + N-carbamoyl-beta-alaninate in the intracellular. 5,6-Dihydrouracil amidohydrolase (EC 3.5.2.2), encoded by MetaCyc_GHKP_3094_MONOMER or MetaCyc_GHKP_3095_MONOMER.
- H(+) + thioredoxin disulfide + NADPH ⇌ thioredoxin + NADP(+) in the intracellular. NADPH:oxidized-thioredoxin oxidoreductase (EC 1.6.4.5, 1.8.1.9), encoded by REQ_43320 or REQ_47340 or MetaCyc_GHKP_4572_MONOMER.
- H(+) + thymine + NADPH ⇌ NADP(+) + 5,6-dihydrothymine in the intracellular. 5,6-Dihydrothymine:NADP+ oxidoreductase (EC 1.3.1.2), no gene assigned.
- H2O + 5,6-dihydrothymine ⇌ H(+) + 3-ureido-isobutyrate in the intracellular. 5,6-Dihydrothymine amidohydrolase (EC 3.5.2.2), encoded by MetaCyc_GHKP_3094_MONOMER or MetaCyc_GHKP_3095_MONOMER.
- thioredoxin + UDP ⇌ thioredoxin disulfide + H2O + dUDP in the intracellular. 2'-Deoxyuridine 5'-diphosphate:oxidized-thioredoxin 2'-oxidoreductase (EC 1.17.4.1), encoded by REQ_01470 or REQ_31940 or REQ_31950 or REQ_32860.
- H(+) + ATP + dUDP ⇌ dUTP(3-) + ADP in the intracellular. ATP:dUDP phosphotransferase (EC 2.7.4.6), encoded by REQ_29870 or MetaCyc_GHKP_2883_MONOMER.
- thioredoxin + CDP ⇌ thioredoxin disulfide + H2O + dCDP in the intracellular. 2'-Deoxycytidine diphosphate:oxidized-thioredoxin 2'-oxidoreductase (EC 1.17.4.1), encoded by REQ_01470 or REQ_31940 or REQ_31950 or REQ_32860 or MetaCyc_GHKP_140_MONOMER or MetaCyc_GHKP_3085_MONOMER or MetaCyc_GHKP_3086_MONOMER or MetaCyc_GHKP_3175_MONOMER.
- dCDP + ADP ⇌ dCMP(2-) + ATP in the intracellular. ATP:dCMP phosphotransferase (EC 2.7.4.14, 2.7.4.25, 2.7.4.-), encoded by REQ_24600 or MetaCyc_GHKP_2373_MONOMER.
- H2O + dCMP(2-) ⇌ 2'-deoxycytidine + phosphate in the intracellular. 2'-Deoxycytidine 5'-monophosphate phosphohydrolase (EC 3.1.3.-, 3.1.3.5), encoded by REQ_02610.
- H2O + dCDP ⇌ H(+) + dCMP(2-) + phosphate in the intracellular. dCDP nucleotidohydrolase (EC 3.6.1.12, 3.6.1.15, 3.6.1.19, 3.6.1.6, 3.6.1.9), encoded by REQ_24600.
- orotate + succinate(2-) ⇌ (S)-dihydroorotate + fumarate(2-) in the intracellular. (S)-dihydroorotate:fumarate oxidoreductase (EC 1.3.98.1), encoded by REQ_22860 or MetaCyc_GHKP_2206_MONOMER.
- H2O + (S)-dihydroorotate ⇌ H(+) + N-carbamoyl-L-aspartate(2-) in the intracellular. (S)-dihydroorotate amidohydrolase (EC 3.5.2.3), encoded by REQ_21650 or MetaCyc_GHKP_2091_MONOMER.
- orotate + a quinol ⇌ a quinone + (S)-dihydroorotate in the intracellular. (S)-dihydroorotate:quinone oxidoreductase (EC 1.3.5.2), encoded by REQ_22860.
- H(+) + NADH(2-) + orotate ⇌ (S)-dihydroorotate + NAD(+) in the intracellular. (S)-dihydroorotate:NAD+ oxidoreductase (EC 1.3.1.14, 1.3.3.2, 1.3.99.11), encoded by REQ_22860 or MetaCyc_GHKP_2206_MONOMER.
- H2O + CMP ⇌ cytidine + phosphate in the intracellular. Cytidine-5'-monophosphate phosphohydrolase (EC 3.1.3.1, 3.1.3.2, 3.1.3.5), encoded by REQ_02610.
- H(+) + CMP + ADP ⇌ ATP + cytidine in the intracellular. ATP:cytidine 5'-phosphotransferase (EC 2.7.1.-, 2.7.1.48, 2.7.1.76), no gene assigned.
- H(+) + pseudouridine 5'-phosphate(2-) + ADP ⇌ ATP + pseudouridine in the intracellular. ATP:pseudouridine 5'-phosphotransferase (EC 2.7.1.83), no gene assigned.
- H(+) + urea + malonate(2-) ⇌ 3-oxo-3-ureidopropanoate + H2O in the intracellular. 3-oxo-3-ureidopropanoate amidohydrolase (urea- and malonate-forming) (EC 3.5.1.95), no gene assigned.
- H(+) + H2O + barbiturate ⇌ 3-oxo-3-ureidopropanoate in the intracellular. Barbiturate amidohydrolase (EC 3.5.2.1), no gene assigned.
- H(+) + CDP + ATP ⇌ CTP(3-) + ADP in the intracellular. ATP:CDP phosphotransferase (EC 2.7.4.3, 2.7.4.6), encoded by REQ_29870 or MetaCyc_GHKP_2883_MONOMER.
- H2O + CTP(3-) ⇌ H(+) + CDP + phosphate in the intracellular. CTP phosphohydrolase (EC 3.1.3.2, 3.1.3.8, 3.1.4.16, 3.1.4.37, 3.6.1.15, 3.6.1.28, 3.6.1.3, 3.6.1.5, 3.6.1.6, 3.6.1.9, 3.6.3.44, 3.6.4.1, 3.6.4.12, 3.6.4.13, 3.6.4.2, 3.6.4.8, 3.6.4.9), no gene assigned.
- CDP + ADP ⇌ ATP + CMP in the intracellular. ATP:CMP phosphotransferase (EC 2.7.4.14, 2.7.4.25, 2.7.4.3), encoded by REQ_24600 or MetaCyc_GHKP_2373_MONOMER.
- H2O + CDP ⇌ H(+) + CMP + phosphate in the intracellular. CDP phosphohydrolase (EC 3.1.3.2, 3.1.3.31, 3.1.4.16, 3.1.4.37, 3.6.1.15, 3.6.1.5, 3.6.1.6, 3.6.1.9, 3.6.4.9), no gene assigned.